# O-Antigen nucleotide sugar biosynthesis - Candidatus Liberibacter asiaticus gxpsy
KEGG pathway laa00541
Organism: Candidatus Liberibacter asiaticus gxpsy (Prokaryotes > Bacteria > Alphaproteobacteria > Liberibacter)
Genes are placed on KEGG's reference pathway by orthology. The organism may not use every step.
Class: Metabolism > Glycan biosynthesis and metabolism

[dTDP-L-Rha biosynthesis, Glc-1P => dTDP-L-Rha (module M00793, complete in this genome)]
Step 1: D-Glucose 1-phosphate => dTDP-glucose. dTTP + D-Glucose 1-phosphate <=> Diphosphate + dTDP-glucose (R02328, EC 2.7.7.24). Catalysed by glucose-1-phosphate thymidylyltransferase: WSI_03940.
Step 2: dTDP-glucose => dTDP-4-oxo-6-deoxy-D-glucose. dTDP-glucose <=> dTDP-4-oxo-6-deoxy-D-glucose + H2O (R06513, EC 4.2.1.46). Catalysed by dTDP-glucose 4,6-dehydratase: WSI_03930.
Step 3: dTDP-4-oxo-6-deoxy-D-glucose <=> dTDP-4-dehydro-beta-L-rhamnose (R06514, EC 5.1.3.13). Catalysed by dTDP-4-dehydrorhamnose 3,5-epimerase: WSI_03925.
Step 4: dTDP-4-dehydro-beta-L-rhamnose => dTDP-L-rhamnose. dTDP-L-rhamnose + NADP+ <=> dTDP-4-dehydro-beta-L-rhamnose + NADPH + H+ (R02777, EC 1.1.1.133). Catalysed by dTDP-4-dehydrorhamnose reductase: WSI_03935.

[CMP-KDO biosynthesis, ribulose-5P => CMP-KDO (module M00063, partly present)]
Step 1: D-Ribulose 5-phosphate <=> D-Arabinose 5-phosphate. D-Arabinose 5-phosphate <=> D-Ribulose 5-phosphate (R01530, EC 5.3.1.13). Catalysed by arabinose-5-phosphate isomerase: WSI_03525.
Step 2: D-Arabinose 5-phosphate => 3-Deoxy-D-manno-octulosonate 8-phosphate. 3-Deoxy-D-manno-octulosonate 8-phosphate + Orthophosphate <=> Phosphoenolpyruvate + D-Arabinose 5-phosphate + H2O (R03254, EC 2.5.1.55). Catalysed by 2-dehydro-3-deoxyphosphooctonate aldolase (KDO 8-P synthase): WSI_02620.
Step 3: 3-Deoxy-D-manno-octulosonate 8-phosphate => 3-Deoxy-D-manno-octulosonate. Reaction R03350. No gene is listed for this step.
Step 4: 3-Deoxy-D-manno-octulosonate => CMP-3-deoxy-D-manno-octulosonate. CTP + 3-Deoxy-D-manno-octulosonate <=> Diphosphate + CMP-3-deoxy-D-manno-octulosonate (R03351, EC 2.7.7.38). Catalysed by 3-deoxy-manno-octulosonate cytidylyltransferase (CMP-KDO synthetase): WSI_02145.

[Further reactions]
  D-Glucose 1-phosphate <=> UDP-glucose. UTP + D-Glucose 1-phosphate <=> Diphosphate + UDP-glucose (R00289, EC 2.7.7.9). Catalysed by UTP--glucose-1-phosphate uridylyltransferase: WSI_01160.
  N-Acetyl-alpha-D-glucosamine 1-phosphate => UDP-N-acetyl-alpha-D-glucosamine. UTP + N-Acetyl-alpha-D-glucosamine 1-phosphate <=> Diphosphate + UDP-N-acetyl-alpha-D-glucosamine (R00416, EC 2.7.7.23). Catalysed by bifunctional UDP-N-acetylglucosamine pyrophosphorylase / glucosamine-1-phosphate N-acetyltransferase: WSI_04040.

[Modules complete in this genome]
  dTDP-L-Rha biosynthesis, Glc-1P => dTDP-L-Rha (M00793)
